Rectum.out.p_ctg.gfa.seq.fa.len.circular.fa.058 (ParkinsonLab/ChickenGIT_modeling): Calvin-Benson-Bassham cycle
Organism: an organism or community that the file does not name
10 reactions and 5 genes.

- H2O + D-fructose-1,6-bisphosphate -> Phosphate + D-fructose-6-phosphate in the cytosol. D-Fructose-1,6-bisphosphate 1-phosphohydrolase (EC 3.1.3.11), encoded by Rectum_out_p_ctg_gfa_seq_fa_len_circular_280119_282026. KEGG R00762; MetaNetX MNXR106670.
- D-fructose-1,6-bisphosphate <-> Glycerone-phosphate + Glyceraldehyde3-phosphate in the cytosol. D-fructose-1,6-bisphosphate D-glyceraldehyde-3-phosphate-lyase (glycerone-phosphate-forming) (EC 4.1.2.13, 4.1.2.7), encoded by Rectum_out_p_ctg_gfa_seq_fa_len_circular_643354_644289. KEGG R01068; MetaNetX MNXR99459.
- Glyceraldehyde3-phosphate <-> Glycerone-phosphate in the cytosol. D-glyceraldehyde-3-phosphate aldose-ketose-isomerase (EC 5.3.1.1), encoded by Rectum_out_p_ctg_gfa_seq_fa_len_circular_1182623_1181880. KEGG R01015; MetaNetX MNXR104918.
- Sedoheptulose 1,7-bisphosphate <-> Glycerone-phosphate + D-Erythrose4-phosphate in the cytosol. Sedoheptulose 1,7-bisphosphate D-glyceraldehyde-3-phosphate-lyase (EC 4.1.2.13, 4.1.2.7), encoded by Rectum_out_p_ctg_gfa_seq_fa_len_circular_643354_644289. KEGG R01829; MetaNetX MNXR99461.
- D-fructose-1-phosphate <-> Glycerone-phosphate + D-Glyceraldehyde in the cytosol. D-Fructose 1-phosphate D-glyceraldehyde-3-phosphate-lyase (EC 4.1.2.13, 4.1.2.7), encoded by Rectum_out_p_ctg_gfa_seq_fa_len_circular_643354_644289. KEGG R02568; MetaNetX MNXR99460.
- 1,6-di-O-phosphonato-beta-D-fructofuranose <-> Glycerone-phosphate + Glyceraldehyde3-phosphate in the cytosol. beta-D-fructose-1,6-bisphosphate D-glyceraldehyde-3-phosphate-lyase (glycerone-phosphate-forming) (EC 4.1.2.13, 4.1.2.7), encoded by Rectum_out_p_ctg_gfa_seq_fa_len_circular_643354_644289.
- ATP + 3-Phosphoglycerate <-> ADP + 1,3-Bisphospho-D-glycerate in the cytosol. ATP:3-phospho-D-glycerate 1-phosphotransferase (EC 2.7.2.3), encoded by Rectum_out_p_ctg_gfa_seq_fa_len_circular_1183875_1182694. KEGG R01512; MetaNetX MNXR102538.
- H+ + NADPH + 1,3-Bisphospho-D-glycerate -> Phosphate + NADP + Glyceraldehyde3-phosphate in the cytosol. D-Glyceraldehyde-3-phosphate:NADP+ oxidoreductase(phosphorylating) (EC 1.2.1.13), encoded by Rectum_out_p_ctg_gfa_seq_fa_len_circular_1185451_1184453. KEGG R01063; MetaNetX MNXR100041.
- H2O + 1,6-di-O-phosphonato-beta-D-fructofuranose -> Phosphate + 6-O-phosphonato-beta-D-fructofuranose in the cytosol. beta-D-Fructose 1,6-bisphosphate 1-phosphohydrolase (EC 3.1.3.11), encoded by Rectum_out_p_ctg_gfa_seq_fa_len_circular_280119_282026.
- H2O + 1,6-di-O-phosphonato-beta-D-fructofuranose -> Phosphate + D-fructose-6-phosphate in the cytosol. Fructose-bisphosphatase (EC 3.1.3.11), encoded by Rectum_out_p_ctg_gfa_seq_fa_len_circular_280119_282026.

Genes: Rectum_out_p_ctg_gfa_seq_fa_len_circular_280119_282026, Rectum_out_p_ctg_gfa_seq_fa_len_circular_1182623_1181880, Rectum_out_p_ctg_gfa_seq_fa_len_circular_1185451_1184453, Rectum_out_p_ctg_gfa_seq_fa_len_circular_643354_644289, Rectum_out_p_ctg_gfa_seq_fa_len_circular_1183875_1182694